A KEGG organism pathway
Organism: Azospirillum brasilense Sp 7 (Prokaryotes > Bacteria > Alphaproteobacteria > Azospirillum)
Derived from the reference map by orthology, which does not show that the pathway is active here.

## Reaction sequence 1
(1) Pyruvate + Thiamin diphosphate => 2-(alpha-Hydroxyethyl)thiamine diphosphate. Pyruvate + Thiamin diphosphate <=> 2-(alpha-Hydroxyethyl)thiamine diphosphate + CO2 (R00014, EC 1.2.4.1). Catalysed by pyruvate dehydrogenase E1 component subunit alpha: AMK58_17655; pyruvate dehydrogenase E1 component subunit beta: AMK58_17650; pyruvate dehydrogenase E1 component: AMK58_24415.
(2) 2-(alpha-Hydroxyethyl)thiamine diphosphate + Enzyme N6-(lipoyl)lysine <=> [Dihydrolipoyllysine-residue acetyltransferase] S-acetyldihydrolipoyllysine + Thiamin diphosphate (R03270, EC 1.2.4.1). Catalysed by pyruvate dehydrogenase E1 component subunit alpha: AMK58_17655; pyruvate dehydrogenase E1 component subunit beta: AMK58_17650; pyruvate dehydrogenase E1 component: AMK58_24415.
(3) [Dihydrolipoyllysine-residue acetyltransferase] S-acetyldihydrolipoyllysine => Acetyl-CoA + Enzyme N6-(dihydrolipoyl)lysine. Acetyl-CoA + Enzyme N6-(dihydrolipoyl)lysine <=> CoA + [Dihydrolipoyllysine-residue acetyltransferase] S-acetyldihydrolipoyllysine (R02569, EC 2.3.1.12). Catalysed by pyruvate dehydrogenase E2 component (dihydrolipoyllysine-residue acetyltransferase): AMK58_15665, AMK58_17645.
Alternative to steps 1-3: Pyruvate => Acetyl-CoA. Pyruvate + CoA + NAD+ <=> Acetyl-CoA + CO2 + NADH + H+ (R00209, EC 1.2.1.104). Catalysed by pyruvate dehydrogenase E1 component subunit alpha: AMK58_17655; pyruvate dehydrogenase E1 component subunit beta: AMK58_17650; pyruvate dehydrogenase E1 component: AMK58_24415; dihydrolipoyl dehydrogenase: AMK58_11795, AMK58_17640; pyruvate dehydrogenase E2 component (dihydrolipoyllysine-residue acetyltransferase): AMK58_15665, AMK58_17645.
(4) Enzyme N6-(dihydrolipoyl)lysine <=> Enzyme N6-(lipoyl)lysine. Enzyme N6-(dihydrolipoyl)lysine + NAD+ <=> Enzyme N6-(lipoyl)lysine + NADH + H+ (R07618, EC 1.8.1.4). Catalysed by dihydrolipoyl dehydrogenase: AMK58_11795, AMK58_17640.

## Reaction sequence 2
(1) Octanoyl-[acp] => [Lipoyl-carrier protein E2]-N6-octanoyl-L-lysine. Octanoyl-[acp] + Lipoyl-carrier protein E2 <=> [Lipoyl-carrier protein E2]-N6-octanoyl-L-lysine + Acyl-carrier protein (R12427, EC 2.3.1.181). Catalysed by lipoyl(octanoyl) transferase: AMK58_27150.
(2) [Lipoyl-carrier protein E2]-N6-octanoyl-L-lysine => Enzyme N6-(dihydrolipoyl)lysine. [Lipoyl-carrier protein E2]-N6-octanoyl-L-lysine + [Fe-S] cluster scaffold protein carrying a [4Fe-4S]2+ cluster + 2 S-Adenosyl-L-methionine + 2 Reduced [2Fe-2S] ferredoxin + 8 H+ <=> Enzyme N6-(dihydrolipoyl)lysine + [Fe-S] cluster scaffold protein + 2 Hydrogen sulfide + 4 Fe2+ + 2 L-Methionine + 2 5'-Deoxyadenosine + 2 Oxidized [2Fe-2S] ferredoxin (R12423, EC 2.8.1.8). Catalysed by lipoyl synthase: AMK58_15675, AMK58_17635.
(3) From the substrate of step 1: Octanoyl-[acp] => [Glycine cleavage system H]-N6-octanoyl-L-lysine. Octanoyl-[acp] + Glycine cleavage system H <=> [Glycine cleavage system H]-N6-octanoyl-L-lysine + Acyl-carrier protein (R12428, EC 2.3.1.181). Catalysed by lipoyl(octanoyl) transferase: AMK58_27150.
(4) [Glycine cleavage system H]-N6-octanoyl-L-lysine => Dihydrolipoylprotein. [Glycine cleavage system H]-N6-octanoyl-L-lysine + [Fe-S] cluster scaffold protein carrying a [4Fe-4S]2+ cluster + 2 S-Adenosyl-L-methionine + 2 Reduced [2Fe-2S] ferredoxin + 8 H+ <=> Dihydrolipoylprotein + [Fe-S] cluster scaffold protein + 2 Hydrogen sulfide + 4 Fe2+ + 2 L-Methionine + 2 5'-Deoxyadenosine + 2 Oxidized [2Fe-2S] ferredoxin (R12424, EC 2.8.1.8). Catalysed by lipoyl synthase: AMK58_15675, AMK58_17635.

## Reaction sequence 3
(1) Glycine + Lipoylprotein <=> [Protein]-S8-aminomethyldihydrolipoyllysine + CO2 (R03425, EC 1.4.4.2). Catalysed by glycine cleavage system P protein (glycine dehydrogenase) subunit 1: AMK58_09400; glycine cleavage system P protein (glycine dehydrogenase) subunit 2: AMK58_09395.
(2) [Protein]-S8-aminomethyldihydrolipoyllysine + Tetrahydrofolate <=> Dihydrolipoylprotein + 5,10-Methylenetetrahydrofolate + Ammonia (R04125, EC 2.1.2.10). Catalysed by glycine cleavage system T protein (aminomethyltransferase): gcvT (AMK58_09410).
(3) Dihydrolipoylprotein <=> Lipoylprotein. Dihydrolipoylprotein + NAD+ <=> Lipoylprotein + NADH + H+ (R03815, EC 1.8.1.4). Catalysed by dihydrolipoyl dehydrogenase: AMK58_11795, AMK58_17640.
(4) From the substrate of step 2: Glycine + Tetrahydrofolate => Ammonia + 5,10-Methylenetetrahydrofolate. Glycine + Tetrahydrofolate + NAD+ <=> 5,10-Methylenetetrahydrofolate + Ammonia + CO2 + NADH + H+ (R01221, EC 1.4.1.27). Catalysed by glycine cleavage system P protein (glycine dehydrogenase) subunit 1: AMK58_09400; glycine cleavage system P protein (glycine dehydrogenase) subunit 2: AMK58_09395; dihydrolipoyl dehydrogenase: AMK58_11795, AMK58_17640; glycine cleavage system T protein (aminomethyltransferase): gcvT; glycine cleavage system H protein: AMK58_09405.

## Further reactions
2-Oxoglutarate + Thiamin diphosphate => 3-Carboxy-1-hydroxypropyl-ThPP. 2-Oxoglutarate + Thiamin diphosphate <=> 3-Carboxy-1-hydroxypropyl-ThPP + CO2 (R00621, EC 1.2.4.2). Catalysed by 2-oxoglutarate dehydrogenase E1 component: sucA (AMK58_02560), AMK58_26080.
3-Carboxy-1-hydroxypropyl-ThPP + Enzyme N6-(lipoyl)lysine <=> [Dihydrolipoyllysine-residue succinyltransferase] S-succinyldihydrolipoyllysine + Thiamin diphosphate (R03316, EC 1.2.4.2). Catalysed by 2-oxoglutarate dehydrogenase E1 component: sucA, AMK58_26080.
[Dihydrolipoyllysine-residue succinyltransferase] S-glutaryldihydrolipoyllysine => Enzyme N6-(dihydrolipoyl)lysine + Glutaryl-CoA. Glutaryl-CoA + Enzyme N6-(dihydrolipoyl)lysine <=> CoA + [Dihydrolipoyllysine-residue succinyltransferase] S-glutaryldihydrolipoyllysine (R02571, EC 2.3.1.61). Catalysed by 2-oxoglutarate dehydrogenase E2 component (dihydrolipoamide succinyltransferase): AMK58_02555.
[Dihydrolipoyllysine-residue succinyltransferase] S-succinyldihydrolipoyllysine => Succinyl-CoA + Enzyme N6-(dihydrolipoyl)lysine. Succinyl-CoA + Enzyme N6-(dihydrolipoyl)lysine <=> CoA + [Dihydrolipoyllysine-residue succinyltransferase] S-succinyldihydrolipoyllysine (R02570, EC 2.3.1.61). Catalysed by 2-oxoglutarate dehydrogenase E2 component (dihydrolipoamide succinyltransferase): AMK58_02555.

## Compounds on the reference map, across all species
CO2; Ammonia; Pyruvate; Acetyl-CoA; 2-Oxoglutarate; Glycine; Thiamin diphosphate; Succinyl-CoA; Tetrahydrofolate; 3-Methyl-2-oxobutanoic acid; 5,10-Methylenetetrahydrofolate; 4-Methyl-2-oxopentanoate; 2-Oxoadipate; Glutaryl-CoA; 2-Methylpropanoyl-CoA; (S)-3-Methyl-2-oxopentanoic acid; [Protein]-S8-aminomethyldihydrolipoyllysine; Octanoyl-CoA; Lipoylprotein; Dihydrolipoate; 3-Methylbutanoyl-CoA; Dihydrolipoylprotein; 2-(alpha-Hydroxyethyl)thiamine diphosphate; 3-Carboxy-1-hydroxypropyl-ThPP; Octanoyl-[acp]; [Dihydrolipoyllysine-residue succinyltransferase] S-glutaryldihydrolipoyllysine; Octanoic acid; Enzyme N6-(lipoyl)lysine; Enzyme N6-(dihydrolipoyl)lysine; 3-Methyl-1-hydroxybutyl-ThPP; [Dihydrolipoyllysine-residue (2-methylpropanoyl)transferase] S-(3-methylbutanoyl)dihydrolipoyllysine; 2-Methyl-1-hydroxypropyl-ThPP; [Dihydrolipoyllysine-residue (2-methylpropanoyl)transferase] S-(2-methylpropanoyl)dihydrolipoyllysine; 2-Methyl-1-hydroxybutyl-ThPP; [Dihydrolipoyllysine-residue (2-methylpropanoyl)transferase] S-(2-methylbutanoyl)dihydrolipoyllysine; (S)-2-Methylbutanoyl-CoA; Lipoyl-AMP; (R)-Lipoate; [Dihydrolipoyllysine-residue succinyltransferase] S-succinyldihydrolipoyllysine; [Dihydrolipoyllysine-residue acetyltransferase] S-acetyldihydrolipoyllysine; [Glycine cleavage system H]-N6-octanoyl-L-lysine; [Lipoyl-carrier protein E2]-N6-octanoyl-L-lysine; Dihydrolipoyl-AMP; 4-Carboxy-1-hydroxybutyryl-ThPP

Name of this pathway: Lipoic acid metabolism - Azospirillum brasilense Sp 7
KEGG pathway abf00785
Class: Metabolism > Metabolism of cofactors and vitamins

## Modules complete in this genome
Glycine cleavage system (M00621)
Pyruvate oxidation, pyruvate => acetyl-CoA (M00307)
Lipoic acid biosynthesis, plants and bacteria, octanoyl-ACP => dihydrolipoyl-E2/H (M00881)

## Related pathways
Citrate cycle (TCA cycle); Fatty acid biosynthesis; Glycine, serine and threonine metabolism; Valine, leucine and isoleucine degradation; Lysine degradation; Pyruvate metabolism
